One subsystem of 638617.0 (lanl/friendlyNets), a genome-scale metabolic model of Bifidobacterium bohemicum: 38 reactions and 27 genes.
The model file names no subsystems; reactions are grouped by the subsystem or pathway that their identifiers have in BiGG, VMH, KEGG or MetaCyc, so a group may be only a fragment of its pathway.

reaction | equation | compartment | EC | gene rule | PMID
ATP:CMP phosphotransferase | ATP + CMP + H+ ⇌ ADP + CDP | cytosol | 2.7.4.14, 2.7.4.25 | SCB75435.1 | -
2'-Deoxycytidine diphosphate:oxidized-thioredoxin 2'-oxidoreductase | CDP + trdrd → H2O + dCDP + trdox | cytosol | 1.17.4.1 | SCC06206.1 and SCC14702.1 and SCC14682.1 | -
ATP:dCMP phosphotransferase | dCMP + ATP + H+ ⇌ dCDP + ADP | cytosol | 2.7.4.14, 2.7.4.25 | SCB75435.1 | -
ATP:dCDP phosphotransferase | ATP + dCDP → ADP + dCTP | cytosol | 2.7.4.6 | - | -
dCTP aminohydrolase (dUMP-forming) | 2 H2O + dCTP → dUMP + PPi + NH3 + H+ | cytosol | 3.5.4.30 | SCC12696.1 | -
ATP:dUMP phosphotransferase | ATP + H+ + dUMP ⇌ dUDP + ADP | cytosol | 2.7.4.4, 2.7.4.9 | SCB90747.1 | -
2'-Deoxyuridine 5'-monophosphate phosphohydrolase | H2O + dUMP → Deoxyuridine + Phosphate | cytosol | 3.1.3.5 | SCB72434.1 | -
deoxyuridine:orthophosphate 2-deoxy-D-ribosyltransferase | Phosphate + Deoxyuridine ⇌ Uracil + deoxyribose-1-phosphate | cytosol | 2.4.2.1, 2.4.2.23, 2.4.2.3 | SCB81498.1 or SCB81552.1 | -
UMP:diphosphate phospho-alpha-D-ribosyltransferase | Uracil + PRPP → PPi + H+ + UMP | cytosol | 2.4.2.9 | SCB90615.1 | -
Uridine 5'-monophosphate phosphohydrolase | H2O + UMP → Uridine + Phosphate | cytosol | 3.1.3.5 | SCB72434.1 | -
Uridine ribohydrolase | H2O + Uridine ⇌ Uracil + D-Ribose | cytosol | 3.2.2.3, 3.2.2.8 | SCC05128.1 | -
Uridine:phosphate alpha-D-ribosyltransferase | Phosphate + Uridine ⇌ Uracil + Ribose 1-phosphate | cytosol | 2.4.2.2, 2.4.2.3 | SCB81498.1 | -
Cytidine:orthophosphate alpha-D-ribosyltransferase | Phosphate + Cytidine ⇌ Cytosine + Ribose 1-phosphate | cytosol | 2.4.2.2 | SCB81498.1 | -
Cytidine ribohydrolase | H2O + Cytidine ⇌ D-Ribose + Cytosine | cytosol | 3.2.2.3, 3.2.2.8 | SCC05128.1 | -
ATP:UMP phosphotransferase | ATP + H+ + UMP ⇌ ADP + UDP | cytosol | 2.7.4.14, 2.7.4.22, 2.7.4.4 | SCB76503.1 | -
thymidine:phosphate deoxy-alpha-D-ribosyltransferase | Thymidine + Phosphate ⇌ Thymine + deoxyribose-1-phosphate | cytosol | 2.4.2.2, 2.4.2.4 | SCB81498.1 | -
5,10-Methylenetetrahydrofolate:dUMP C-methyltransferase | 5-10-Methylenetetrahydrofolate + dUMP → dTMP + Dihydrofolate | cytosol | 2.1.1.45 | SCC07241.1 | -
Thymidylate 5'-phosphohydrolase | dTMP + H2O → Phosphate + Thymidine | cytosol | 3.1.3.35, 3.1.3.5 | SCB72434.1 | -
ATP:dTMP phosphotransferase | ATP + H+ + dTMP ⇌ ADP + dTDP | cytosol | 2.7.4.12, 2.7.4.13, 2.7.4.9 | SCB90747.1 | -
ATP:dTDP phosphotransferase | ATP + dTDP → ADP + TTP | cytosol | 2.7.4.6 | - | -
NADPH:oxidized-thioredoxin oxidoreductase | NADPH + H+ + trdox ⇌ NADP + trdrd | cytosol | 1.6.4.5, 1.8.1.9 | SCC19660.1 | -
2'-Deoxyuridine 5'-triphosphate:oxydized-thioredoxin 2'-oxidoreductase | trdrd + CTP → dCTP + trdox + H2O | cytosol | 1.17.4.2 | SCC08139.1 | -
2'-Deoxyuridine 5'-triphosphate:oxydized-thioredoxin 2'-oxidoreductase | UTP + trdrd → dUTP + H2O + trdox | cytosol | 1.17.4.2 | SCC08139.1 | -
dUTP nucleotidohydrolase | H2O + dUTP → PPi + 2 H+ + dUMP | cytosol | 3.6.1.19, 3.6.1.23 | SCB72043.1 | -
2'-Deoxyuridine 5'-diphosphate:oxidized-thioredoxin 2'-oxidoreductase | UDP + trdrd → H2O + dUDP + trdox | cytosol | 1.17.4.1 | SCC06206.1 and SCC14702.1 and SCC14682.1 | -
ATP:CDP phosphotransferase | ATP + CDP → ADP + CTP | cytosol | 2.7.4.6 | - | -
2'-Deoxycytidine 5'-monophosphate phosphohydrolase | H2O + dCMP → Deoxycytidine + Phosphate | cytosol | 3.1.3.-, 3.1.3.5 | SCB72434.1 | -
(S)-Dihydroorotate amidohydrolase | S-Dihydroorotate + H2O ⇌ N-Carbamoyl-L-aspartate + H+ | cytosol | 3.5.2.3 | SCB79712.1 | -
Cytidine-5'-monophosphate phosphohydrolase | H2O + CMP → Cytidine + Phosphate | cytosol | 3.1.3.5, 3.1.3.91 | SCB72434.1 | -
P1,P4-bis(5'-uridyl)-tetraphosphate uridylohydrolase | UppppU + H2O → UTP + H+ + UMP | cytosol | 3.6.1.17 | SCB80647.1 | -
UTP:L-glutamine amido-ligase (ADP-forming) | H2O + ATP + L-Glutamine + UTP → ADP + Phosphate + L-Glutamate + CTP + 2 H+ | cytosol | 6.3.4.2 | SCB80982.1 | -
UTP:ammonia ligase(ADP-forming) | ATP + NH3 + UTP → ADP + Phosphate + CTP + 2 H+ | cytosol | 6.3.4.2 | SCB80982.1 | -
hydrogen-carbonate:L-glutamine amido-ligase (ADP-forming, carbamate-phosphorylating) | H2O + 2 ATP + L-Glutamine + H2CO3 → 2 ADP + Phosphate + L-Glutamate + 2 H+ + Carbamoylphosphate | cytosol | 6.3.5.5 | SCB73449.1 and SCB73432.1 | -
Carbamoyl-phosphate:L-aspartate carbamoyltransferase | L-Aspartate + Carbamoylphosphate → Phosphate + H+ + N-Carbamoyl-L-aspartate | cytosol | 2.1.3.2 | SCB79771.1 or SCB79742.1 | -
(S)-dihydroorotate:NAD+ oxidoreductase | NAD + S-Dihydroorotate ⇌ NADH + H+ + Orotate | cytosol | 1.3.1.14, 1.3.3.2 | SCB79614.1 or SCB79643.1 | -
Orotidine-5'-phosphate:diphosphate phospho-alpha-D-ribosyl-transferase | Orotate + PRPP → PPi + H+ + Orotidylic acid | cytosol | 2.4.2.10 | SCB79584.1 | -
orotidine-5'-phosphate carboxy-lyase (UMP-forming) | Orotidylic acid + H+ → UMP + CO2 | cytosol | 4.1.1.23 | SCB79682.1 | -
ATP:UDP phosphotransferase | ATP + UDP → ADP + UTP | cytosol | 2.7.4.6 | - | -

Genes: SCB75435.1, SCB72434.1, SCC08139.1, SCB79682.1, SCB79584.1, SCB79712.1, SCB81498.1, SCB90615.1, SCC05128.1, SCB80982.1, SCB79771.1, SCB79742.1, SCB80647.1, SCB73449.1, SCB73432.1, SCC12696.1, SCB79614.1, SCB79643.1, SCB90747.1, SCC06206.1, SCC14702.1, SCC14682.1, SCB76503.1, SCB81552.1, SCB72043.1, SCC19660.1, SCC07241.1

Subsystem: Pyrimidine metabolism